Cardiolipin Biosynthesis CL(18:1(9Z)/18:3(9Z,12Z,15Z)/20:0/20:0) (SMP0084955, PW085973)

Organism: Caenorhabditis elegans
Category: Metabolite Pathway / Metabolic

Summary
Cardiolipin (CL) is an important component of the inner mitochondrial membrane where it constitutes about 20% of the total lipid composition. It is essential for the optimal function of numerous enzymes that are involved in mitochondrial energy metabolism (Wikipedia). Cardiolipin biosynthesis occurs mainly in the mitochondria, but there also exists an alternative synthesis route for CDP-diacylglycerol that takes place in the endoplasmic reticulum. This second route may supplement this pathway. All membrane-localized enzymes are coloured dark green in the image. First, dihydroxyacetone phosphate (or glycerone phosphate) from glycolysis is used by the cytosolic enzyme glycerol-3-phosphate dehydrogenase [NAD(+)] to synthesize sn-glycerol 3-phosphate. Second, the mitochondrial outer membrane enzyme glycerol-3-phosphate acyltransferase esterifies an acyl-group to the sn-1 position of sn-glycerol 3-phosphate to form 1-acyl-sn-glycerol 3-phosphate (lysophosphatidic acid or LPA). Third, the enzyme 1-acyl-sn-glycerol-3-phosphate acyltransferase converts LPA into phosphatidic acid (PA or 1,2-diacyl-sn-glycerol 3-phosphate) by esterifying an acyl-group to the sn-2 position of the glycerol backbone. PA is then transferred to the inner mitochondrial membrane to continue cardiolipin synthesis. Fourth, magnesium-dependent phosphatidate cytidylyltransferase catalyzes the conversion of PA into CDP-diacylglycerol. Fifth, CDP-diacylglycerol--glycerol-3-phosphate 3-phosphatidyltransferase synthesizes phosphatidylglycerophosphate (PGP). Sixth, phosphatidylglycerophosphatase and protein-tyrosine phosphatase dephosphorylates PGP to form phosphatidylglycerol (PG). Last, cardiolipin synthase catalyzes the synthesis of cardiolipin by transferring a phosphatidyl group from a second CDP-diacylglycerol to PG.

Steps
1. NADH + Dihydroxyacetone phosphate + Hydrogen Ion => NAD + Glycerol 3-phosphate; catalyst: Glycerol-3-phosphate dehydrogenase [NAD(+)], cytoplasmic (gpdh-2)
2. Oleoyl-CoA + Glycerol 3-phosphate => Coenzyme A + LPA(18:1(9Z)/0:0); catalyst: Probable glycerol-3-phosphate acyltransferase, mitochondrial (acl-6)
3. LPA(18:1(9Z)/0:0) + alpha-Linolenoyl-CoA => Coenzyme A + PA(18:1(9Z)/18:3(9Z,12Z,15Z)); catalyst: Putative 1-acyl-sn-glycerol-3-phosphate acyltransferase acl-1 (acl-1)
4. Transport: PA(18:1(9Z)/18:3(9Z,12Z,15Z)) [Mitochondrial Outer Membrane] => PA(18:1(9Z)/18:3(9Z,12Z,15Z)) [Mitochondrial Inner Membrane]
5. Cytidine triphosphate + PA(18:1(9Z)/18:3(9Z,12Z,15Z)) => CDP-DG(18:1(9Z)/18:3(9Z,12Z,15Z)) + Pyrophosphate; catalyst: Phosphatidate cytidylyltransferase (cdgs-1); EC 2.7.7.41
6. CDP-DG(18:1(9Z)/18:3(9Z,12Z,15Z)) + Glycerol 3-phosphate => Cytidine monophosphate + PGP(18:1(9Z)/18:3(9Z,12Z,15Z)); catalyst: CDP-diacylglycerol--glycerol-3-phosphate 3-phosphatidyltransferase (pgs-1); EC 2.7.8.5
7. Water + PGP(18:1(9Z)/18:3(9Z,12Z,15Z)) => PG(18:1(9Z)/18:3(9Z,12Z,15Z)) + Phosphate; catalyst: Uncharacterized protein (F13D11.3)
8. PG(18:1(9Z)/18:3(9Z,12Z,15Z)) + CDP-DG(20:0/20:0) => Cytidine monophosphate + CL(18:1(9Z)/18:3(9Z,12Z,15Z)/20:0/20:0); catalyst: Probable cardiolipin synthase (CMP-forming) (crls-1)

Linked pathways
Glycolysis via Dihydroxyacetone phosphate

Proteins
Probable glycerol-3-phosphate dehydrogenase 2 (gpdh-2, P34517); Probable cardiolipin synthase (CMP-forming) (crls-1, O01916); Uncharacterized protein (F13D11.3, Q19388); CDP-diacylglycerol--glycerol-3-phosphate 3-phosphatidyltransferase (pgs-1, Q9BL79); Phosphatidate cytidylyltransferase (cdgs-1, P53439); Putative 1-acyl-sn-glycerol-3-phosphate acyltransferase acl-1 (acl-1, Q93841); Probable glycerol-3-phosphate acyltransferase, mitochondrial (acl-6, Q22949)

Metabolites
CDP-DG(18:1(9Z)/18:3(9Z,12Z,15Z)); CDP-DG(20:0/20:0); CL(18:1(9Z)/18:3(9Z,12Z,15Z)/20:0/20:0); Coenzyme A; Cytidine monophosphate; Cytidine triphosphate; Dihydroxyacetone phosphate; Glycerol 3-phosphate; Hydrogen Ion; LPA(18:1(9Z)/0:0); NAD; NADH; Oleoyl-CoA; PA(18:1(9Z)/18:3(9Z,12Z,15Z)); PG(18:1(9Z)/18:3(9Z,12Z,15Z)); PGP(18:1(9Z)/18:3(9Z,12Z,15Z)); Phosphate; Pyrophosphate; Water; alpha-Linolenoyl-CoA

References
PMID 22409430, PMID 28978773, PMID 26121959, PMID 7906398, PMID 9851916, PMID 24449268